adenosine ribonucleotides de novo biosynthesis in Clostridiales bacterium
Subsystem of Generated by homology with MetaCyc database (JunGeng/Microbiota-D3), a genome-scale metabolic model of Clostridiales bacterium. It holds 3 reactions and 3 genes.

- GTP + IMP + L-aspartate => adenylo-succinate + GDP + 2 H+ + phosphate in the system. adenylosuccinate synthetase;adenylosuccinate synthase (EC 6.3.4.4), encoded by WP_008725343.1. Rhea 15753; KEGG R01135.
- adenylo-succinate <=> AMP + fumarate in the system. adenylosuccinate lyase (EC 4.3.2.2), encoded by WP_008725340.1. Rhea 16856; KEGG R01083.
- AMP + ATP <=> 2 ADP in the system. adenylate kinase;AMP kinase (EC 2.7.4.3), encoded by WP_008726443.1. Rhea 12973; KEGG R00127.